CA (cumbof/muODE): PWY-8427
Organism: an organism or community that the file does not name
44 reactions and 1 gene.

reaction | equation | compartment | EC | gene rule | PMID
(3R)-3-Hydroxybutanoyl-[acyl-carrier-protein] hydro-lyase | (R)-3-Hydroxybutanoyl-[acyl-carrier protein] -> H2O + But-2-enoyl-[acyl-carrier protein] | cytosol | 4.2.1.59 | - | -
3-hydroxyacyl-[acyl-carrier-protein] dehydratase (n-C4:0) | (R)-3-Hydroxyacyl-[acyl-carrier protein] <-> H2O + But-2-enoyl-[acyl-carrier protein] | cytosol | 4.2.1.59 | - | -
(3R)-3-Hydroxybutanoyl-[acyl-carrier-protein] hydro-lyase | D-3-Hydroxyhexanoyl-[acp] <-> H2O + (2E)-Hexenoyl-[acp] | cytosol | 2.3.1.85, 2.3.1.86 | AAVN02000003_1_196 | -
(3R)-3-Hydroxypalmitoyl-[acyl-carrier-protein] hydro-lyase | R-3-hydroxypalmitoyl-acyl-carrierprotein- <-> H2O + (2E)-Hexadecenoyl-[acp] | cytosol | 2.3.1.85, 2.3.1.86 | AAVN02000003_1_196 | -
(3R)-3-Hydroxybutanoyl-[acyl-carrier-protein] hydro-lyase | (R)-3-Hydroxyoctanoyl-[acyl-carrier protein] -> H2O + (2E)-Octenoyl-[acp] | cytosol | 2.3.1.85, 2.3.1.86 | AAVN02000003_1_196 | -
(3R)-3-Hydroxypalmitoyl-[acyl-carrier-protein] hydro-lyase | HMA <-> H2O + (2E)-Tetradecenoyl-[acp] | cytosol | 2.3.1.85, 2.3.1.86 | AAVN02000003_1_196 | -
(3R)-3-Hydroxypalmitoyl-[acyl-carrier-protein]:NADP+ oxidoreductase | NADP + R-3-hydroxypalmitoyl-acyl-carrierprotein- <-> H+ + NADPH + 3-oxohexadecanoyl-acp | cytosol | 1.1.1.100 | AAVN02000003_1_196 | -
(3R)-3-Hydroxyhexanoyl-[acyl-carrier-protein]:NADP+ oxidoreductase | NADP + D-3-Hydroxyhexanoyl-[acp] <-> H+ + NADPH + 3-Oxohexanoyl-[acp] | cytosol | 1.1.1.100 | AAVN02000003_1_196 | -
(3R)-3-Hydroxydecanoyl-[acyl-carrier-protein]:NADP+ oxidoreductase | H+ + NADPH + 3-oxodecanoyl-acp -> NADP + (R)-3-Hydroxydecanoyl-[acyl-carrier protein] | cytosol | 1.1.1.100 | AAVN02000003_1_196 | -
(3R)-3-Hydroxybutanoyl-[acyl-carrier-protein] hydro-lyase | (R)-3-Hydroxydecanoyl-[acyl-carrier protein] <-> H2O + (2E)-Decenoyl-[acp] | cytosol | 2.3.1.85, 2.3.1.86 | AAVN02000003_1_196 | -
(3R)-3-Hydroxybutanoyl-[acyl-carrier protein]:NADP+ oxidoreductase | NADP + (R)-3-Hydroxybutanoyl-[acyl-carrier protein] <-> H+ + NADPH + Acetoacetyl-ACP | cytosol | 1.1.1.100 | AAVN02000003_1_196 | -
(3R)-3-Hydroxydodecanoyl-[acyl-carrier-protein]:NADP+ oxidoreductase | NADP + D-3-Hydroxydodecanoyl-[acp] <-> H+ + NADPH + 3-oxododecanoyl-acp | cytosol | 1.1.1.100 | AAVN02000003_1_196 | -
(3R)-3-Hydroxyoctanoyl-[acyl-carrier-protein]:NADP+ oxidoreductase | NADP + (R)-3-Hydroxyoctanoyl-[acyl-carrier protein] <-> H+ + NADPH + 3-oxooctanoyl-acp | cytosol | 1.1.1.100 | AAVN02000003_1_196 | -
(3R)-3-Hydroxytetradecanoyl-[acyl-carrier-protein]:NADP+ oxidoreductase | NADP + HMA <-> H+ + NADPH + 3-oxotetradecanoyl-acp | cytosol | 1.1.1.100 | AAVN02000003_1_196 | -
4-methyl-3-oxo-hexanoyl-ACP:NADP+ oxidoreductase | H+ + NADPH + 4-methyl-3-oxo-hexanoyl-ACP <-> NADP + 4-methyl-3-hydroxy-hexanoyl-ACP | cytosol | 1.1.1.100 | AAVN02000003_1_196 | -
6-methyl-3-oxo-octanoyl-ACP:NADP+ oxidoreductase | H+ + NADPH + 6-methyl-3-oxo-octanoyl-ACP <-> NADP + 6-methyl-3-hydroxy-octanoyl-ACP | cytosol | 1.1.1.100 | AAVN02000003_1_196 | -
8-methyl-3-oxo-decanoyl-ACP:NADP+ oxidoreductase | H+ + NADPH + 8-methyl-3-oxo-decanoyl-ACP <-> NADP + 8-methyl-3-hydroxy-decanoyl-ACP | cytosol | 1.1.1.100 | AAVN02000003_1_196 | -
10-methyl-3-oxo-dodecanoyl-ACP:NADP+ oxidoreductase | H+ + NADPH + 10-methyl-3-oxo-dodecanoyl-ACP <-> NADP + 10-methyl-3-hydroxy-dodecanoyl-ACP | cytosol | 1.1.1.100 | AAVN02000003_1_196 | -
12-methyl-3-oxo-tetra-decanoyl-ACP:NADP+ oxidoreductase | H+ + NADPH + 12-methyl-3-oxo-tetra-decanoyl-ACP <-> NADP + 12-methyl-3-hydroxy-tetra-decanoyl-ACP | cytosol | 1.1.1.100 | AAVN02000003_1_196 | -
14-methyl-3-oxo-hexa-decanoyl-ACP:NADP+ oxidoreductase | H+ + NADPH + 14-methyl-3-oxo-hexa-decanoyl-ACP <-> NADP + 14-methyl-3-hydroxy-hexa-decanoyl-ACP | cytosol | 1.1.1.100 | AAVN02000003_1_196 | -
5-methyl-3-oxo-hexanoyl-ACP:NADP+ oxidoreductase | H+ + NADPH + 5-methyl-3-oxo-hexanoyl-ACP <-> NADP + 5-methyl-3-hydroxy-hexanoyl-ACP | cytosol | 1.1.1.100 | AAVN02000003_1_196 | -
7-methyl-3-oxo-octanoyl-ACP:NADP+ oxidoreductase | H+ + NADPH + 7-methyl-3-oxo-octanoyl-ACP <-> NADP + 7-methyl-3-hydroxy-octanoyl-ACP | cytosol | 1.1.1.100 | AAVN02000003_1_196 | -
9-methyl-3-oxo-decanoyl-ACP:NADP+ oxidoreductase | H+ + NADPH + 9-methyl-3-oxo-decanoyl-ACP <-> NADP + 9-methyl-3-hydroxy-decanoyl-ACP | cytosol | 1.1.1.100 | AAVN02000003_1_196 | -
11-methyl-3-oxo-dodecanoyl-ACP:NADP+ oxidoreductase | H+ + NADPH + 11-methyl-3-oxo-dodecanoyl-ACP <-> NADP + 11-methyl-3-hydroxy-dodecanoyl-ACP | cytosol | 1.1.1.100 | AAVN02000003_1_196 | -
13-methyl-3-oxo-tetra-decanoyl-ACP:NADP+ oxidoreductase | H+ + NADPH + 13-methyl-3-oxo-tetra-decanoyl-ACP <-> NADP + 13-methyl-3-hydroxy-tetra-decanoyl-ACP | cytosol | 1.1.1.100 | AAVN02000003_1_196 | -
15-methyl-3-oxo-hexa-decanoyl-ACP:NADP+ oxidoreductase | H+ + NADPH + 15-methyl-3-oxo-hexa-decanoyl-ACP <-> NADP + 15-methyl-3-hydroxy-hexa-decanoyl-ACP | cytosol | 1.1.1.100 | AAVN02000003_1_196 | -
4-methyl-3-oxo-pentanoyl-ACP:NADP+ oxidoreductase | H+ + NADPH + 4-methyl-3-oxo-pentanoyl-ACP <-> NADP + 4-methyl-3-hydroxy-pentanoyl-ACP | cytosol | 1.1.1.100 | AAVN02000003_1_196 | -
6-methyl-3-oxo-heptanoyl-ACP:NADP+ oxidoreductase | H+ + NADPH + 6-methyl-3-oxo-heptanoyl-ACP <-> NADP + 6-methyl-3-hydroxy-heptanoyl-ACP | cytosol | 1.1.1.100 | AAVN02000003_1_196 | -
8-methyl-3-oxo-nonanoyl-ACP:NADP+ oxidoreductase | H+ + NADPH + 8-methyl-3-oxo-nonanoyl-ACP <-> NADP + 8-methyl-3-hydroxy-nonanoyl-ACP | cytosol | 1.1.1.100 | AAVN02000003_1_196 | -
10-methyl-3-oxo-undecanoyl-ACP:NADP+ oxidoreductase | H+ + NADPH + 10-methyl-3-oxo-undecanoyl-ACP <-> NADP + 10-methyl-3-hydroxy-undecanoyl-ACP | cytosol | 1.1.1.100 | AAVN02000003_1_196 | -
12-methyl-3-oxo-tridecanoyl-ACP:NADP+ oxidoreductase | H+ + NADPH + 12-methyl-3-oxo-tridecanoyl-ACP <-> NADP + 12-methyl-3-hydroxy-tridecanoyl-ACP | cytosol | 1.1.1.100 | AAVN02000003_1_196 | -
14-methyl-3-oxo-pentadecanoyl-ACP:NADP+ oxidoreductase | H+ + NADPH + 14-methyl-3-oxo-pentadecanoyl-ACP <-> NADP + 14-methyl-3-hydroxy-pentadecanoyl-ACP | cytosol | 1.1.1.100 | AAVN02000003_1_196 | -
3-Hydroxyoctodecanoyl-ACP:NADP+ oxidoreductase | H+ + NADPH + 3-Oxooctodecanoyl-ACP <-> NADP + 3-Hydroxyoctodecanoyl-ACP | cytosol | 1.1.1.100 | AAVN02000003_1_196 | -
(3R)-3-Hydroxypalmitoyl-[acyl-carrier protein] hydro-lyase | R-3-hydroxypalmitoyl-acyl-carrierprotein- <-> H2O + 2-Hexadecenoyl-[acyl-carrier protein] | cytosol | 4.2.1.59 | - | -
3-oxoacyl-[acyl-carrier-protein] reductase (n-C12:1) | H+ + NADPH + 3-oxo-cis-dodec-5-enoyl-[acyl-carrier protein] <-> NADP + (R)-3-hydroxy-cis-dodec-5-enoyl-[acyl-carrier protein] | cytosol | 1.1.1.100 | AAVN02000003_1_196 | -
3-hydroxyacyl-[acyl-carrier-protein] dehydratase (n-C12:1) | (R)-3-hydroxy-cis-dodec-5-enoyl-[acyl-carrier protein] -> H2O + trans-3-cis-5-dodecenoyl-[acyl-carrier protein] | cytosol | 4.2.1.59 | - | -
3-oxoacyl-[acyl-carrier-protein] reductase (n-C14:1) | H+ + NADPH + 3-oxo-cis-myristol-7-eoyl-[acyl-carrier protein] <-> NADP + (R)-3-hydroxy-cis-myristol-7-eoyl-[acyl-carrier protein] | cytosol | 1.1.1.100 | AAVN02000003_1_196 | -
3-hydroxyacyl-[acyl-carrier-protein] dehydratase (n-C14:1) | (R)-3-hydroxy-cis-myristol-7-eoyl-[acyl-carrier protein] -> H2O + trans-3-cis-7-myristoleoyl-[acyl-carrier protein] | cytosol | 4.2.1.59 | - | -
3-oxoacyl-[acyl-carrier-protein] reductase (n-C16:1) | H+ + NADPH + 3-oxo-cis-palm-9-eoyl-[acyl-carrier protein] <-> NADP + (R)-3-hydroxy-cis-palm-9-eoyl-[acyl-carrier protein] | cytosol | 1.1.1.100 | AAVN02000003_1_196 | -
3-hydroxyacyl-[acyl-carrier-protein] dehydratase (n-C16:1) | (R)-3-hydroxy-cis-palm-9-eoyl-[acyl-carrier protein] -> H2O + trans-3-cis-9-palmitoleoyl-[acyl-carrier protein] | cytosol | 4.2.1.59 | - | -
3-oxoacyl-[acyl-carrier-protein] reductase (n-C18:0) | H+ + NADPH + 3-Oxooctadecanoyl-[acyl-carrier protein] <-> NADP + R-3-Hydroxyoctadecanoyl-acyl-carrierprotein- | cytosol | 1.1.1.100 | AAVN02000003_1_196 | -
3-hydroxyacyl-[acyl-carrier-protein] dehydratase (n-C18:0) | R-3-Hydroxyoctadecanoyl-acyl-carrierprotein- -> H2O + trans-octadec-2-enoyl-[acyl-carrier protein] | cytosol | 4.2.1.59 | - | -
3-oxoacyl-[acyl-carrier-protein] reductase (n-C18:1) | H+ + NADPH + 3-oxo-cis-vacc-11-enoyl-[acyl-carrier protein] <-> NADP + (R)-3-hydroxy-cis-vacc-11-enoyl-[acyl-carrier protein] | cytosol | 1.1.1.100 | AAVN02000003_1_196 | -
3-hydroxyacyl-[acyl-carrier-protein] dehydratase (n-C18:1) | (R)-3-hydroxy-cis-vacc-11-enoyl-[acyl-carrier protein] -> H2O + trans-3-cis-11-vacceoyl-[acyl-carrier protein] | cytosol | 4.2.1.59 | - | -